One subsystem of KBase model GCF_000298115.2, a genome-scale metabolic model of Lentilactobacillus buchneri subsp. silagei CD034: 85 reactions and 14 genes.
The model file names no subsystems; reactions are grouped by the subsystem or pathway that their identifiers have in BiGG, VMH, KEGG or MetaCyc, so a group may be only a fragment of its pathway.

- H2O + 1-Acyl-sn-glycero-3-phosphoethanolamine hexadec-9-enoyl <=> H+ + Glycerophosphoethanolamine + hexadecenoate in the cytosol. Lysophospholipase L1 (2-acylglycerophosphoethanolamine, n-C16:1) (periplasm) (EC 3.1.1.5), encoded by LBUCD034_RS05660.
- H2O + 2-Acyl-sn-glycero-3-phosphoethanolamine dodecanoyl <=> H+ + Glycerophosphoethanolamine + ddca in the cytosol. Lysophospholipase L2 (2-acylglycerophosphoethanolamine, n-C12:0) (EC 3.1.1.5), encoded by LBUCD034_RS05660.
- H2O + L-2-Lysophosphatidylethanolamine <=> H+ + Glycerophosphoethanolamine + octadecenoate in the cytosol. Lysophospholipase L1 (2-acylglycerophosphoethanolamine, n-C18:1) (periplasm) (EC 3.1.1.5), encoded by LBUCD034_RS05660.
- H2O + 2-Acyl-sn-glycero-3-phosphoethanolamine (n-C16:0) <=> H+ + Palmitate + Glycerophosphoethanolamine in the cytosol. Lysophospholipase L2 (2-acylglycerophosphoethanolamine, n-C16:0) (EC 3.1.1.5), encoded by LBUCD034_RS05660.
- H2O + 1-hexadecanoyl-sn-glycerol 3-phosphate <=> 2 H+ + Glycerol-3-phosphate + Palmitate in the cytosol. Lysophospholipase L1 (2-acylglycerophosphotidate, n-C16:0) (periplasm) (EC 3.1.1.5), encoded by LBUCD034_RS05660.
- H2O + 2-dodecanoyl-sn-glycerol 3-phosphate <=> 2 H+ + Glycerol-3-phosphate + ddca in the cytosol. Lysophospholipase L2 (2-acylglycerophosphotidate, n-C12:0) (EC 3.1.1.5), encoded by LBUCD034_RS05660.
- H2O + 1-dodecanoyl-sn-glycerol 3-phosphate <=> H+ + Glycerol-3-phosphate + ddca in the cytosol. Lysophospholipase L1 (2-acylglycerophosphotidate, n-C12:0) (periplasm) (EC 3.1.1.5), encoded by LBUCD034_RS05660.
- H2O + 2-octadec-11-enoyl-sn-glycerol 3-phosphate <=> 2 H+ + Glycerol-3-phosphate + octadecenoate in the cytosol. Lysophospholipase L2 (2-acylglycerophosphotidate, n-C18:1) (EC 3.1.1.5), encoded by LBUCD034_RS05660.
- H2O + Glycerophosphoglycerol <=> H+ + Glycerol-3-phosphate + Glycerol in the cytosol. Glycerophosphodiester phosphodiesterase (Glycerophosphoglycerol) (EC 3.1.4.46), encoded by LBUCD034_RS06335 and LBUCD034_RS11360 and LBUCD034_RS04960 and LBUCD034_RS00820 and LBUCD034_RS00780.
- H2O + 1-octadec-11-enoyl-sn-glycerol 3-phosphate <=> 2 H+ + Glycerol-3-phosphate + octadecenoate in the cytosol. Lysophospholipase L1 (2-acylglycerophosphotidate, n-C18:1) (periplasm) (EC 3.1.1.5), encoded by LBUCD034_RS05660.
- NADP + Glycerol-3-phosphate <=> NADPH + H+ + Glycerone-phosphate in the cytosol. sn-Glycerol-3-phosphate:NADP+ 2-oxidoreductase (EC 1.1.1.94), encoded by LBUCD034_RS07135.
- NAD + Glycerol-3-phosphate <=> NADH + H+ + Glycerone-phosphate in the cytosol. sn-Glycerol-3-phosphate:NAD+ 2-oxidoreductase (EC 1.1.1.8, 1.1.1.94), encoded by LBUCD034_RS07135.
- H+ + Glycerol-3-phosphate + Octadecanoyl-ACP => ACP + 1-octadecanoyl-sn-glycerol 3-phosphate in the cytosol. glycerol-3-phosphate acyltransferase (C18:0) (EC 2.3.1.15), encoded by LBUCD034_RS06065 and LBUCD034_RS06145.
- H2O + 1-octadecanoyl-sn-glycerol 3-phosphate <=> H+ + Glycerol-3-phosphate + ocdca in the cytosol. Lysophospholipase L1 (2-acylglycerophosphotidate, n-C18:0) (periplasm) (EC 3.1.1.5), encoded by LBUCD034_RS05660.
- Glycerol-3-phosphate + CDP-1,2-dihexadecanoylglycerol <=> CMP + Phosphatidylglycerophosphate dihexadecanoyl in the cytosol. Phosphatidylglycerol synthase (n-C16:0) (EC 2.7.8.5), encoded by LBUCD034_RS05085.
- Glycerol-3-phosphate + CDP-1,2-dioctadec-11-enoylglycerol <=> CMP + Phosphatidylglycerophosphate dioctadec-11-enoyl in the cytosol. Phosphatidylglycerol synthase (n-C18:1) (EC 2.7.8.5), encoded by LBUCD034_RS05085.
- H2O + 2-octadecanoyl-sn-glycerol 3-phosphate <=> 2 H+ + Glycerol-3-phosphate + ocdca in the cytosol. Lysophospholipase L2 (2-acylglycerophosphotidate, n-C18:0) (EC 3.1.1.5), encoded by LBUCD034_RS05660.
- H2O + 2-hexadec-9-enoyl-sn-glycerol 3-phosphate <=> 2 H+ + Glycerol-3-phosphate + hexadecenoate in the cytosol. Lysophospholipase L2 (2-acylglycerophosphotidate, n-C16:1) (EC 3.1.1.5), encoded by LBUCD034_RS05660.
- Glycerol-3-phosphate + Dodecanoyl-ACP => ACP + 1-dodecanoyl-sn-glycerol 3-phosphate in the cytosol. glycerol-3-phosphate acyltransferase (C12:0) (EC 2.3.1.15), encoded by LBUCD034_RS06065 and LBUCD034_RS06145.
- H+ + Dodecanoyl-ACP + 1-dodecanoyl-sn-glycerol 3-phosphate => ACP + 1,2-didodecanoyl-sn-glycerol 3-phosphate in the cytosol. 1-tetradecanoyl-sn-glycerol 3-phosphate O-acyltransferase (n-C12:0) (EC 2.3.1.51), encoded by LBUCD034_RS05360.
- CTP + 1,2-didodecanoyl-sn-glycerol 3-phosphate <=> PPi + H+ + CDP-1,2-didodecanoylglycerol in the cytosol. CDP-diacylglycerol synthetase (n-C12:0) (EC 2.7.7.41), encoded by LBUCD034_RS05415.
- Glycerol-3-phosphate + CDP-1,2-didodecanoylglycerol <=> CMP + Phosphatidylglycerophosphate didodecanoyl in the cytosol. Phosphatidylglycerol synthase (n-C12:0) (EC 2.7.8.5), encoded by LBUCD034_RS05085.
- ATP + 1,2-Diacyl-sn-glycerol didodecanoyl <=> ADP + 1,2-didodecanoyl-sn-glycerol 3-phosphate in the cytosol. diacylglycerol kinase (n-C12:0) (EC 2.7.1.107), encoded by LBUCD034_RS05605.
- Glycerol-3-phosphate + CDP-1,2-dioctadecanoylglycerol <=> CMP + Phosphatidylglycerophosphate dioctadecanoyl in the cytosol. Phosphatidylglycerol synthase (n-C18:0) (EC 2.7.8.5), encoded by LBUCD034_RS05085.
- H2O + 2-hexadecanoyl-sn-glycerol 3-phosphate <=> 2 H+ + Glycerol-3-phosphate + Palmitate in the cytosol. Lysophospholipase L2 (2-acylglycerophosphotidate, n-C16:0) (EC 3.1.1.5), encoded by LBUCD034_RS05660.
- Glycerol-3-phosphate + Myristoyl-ACP => ACP + 1-tetradecanoyl-sn-glycerol 3-phosphate in the cytosol. glycerol-3-phosphate acyltransferase (C14:0) (EC 2.3.1.15), encoded by LBUCD034_RS06065 and LBUCD034_RS06145.
- H+ + Myristoyl-ACP + 1-tetradecanoyl-sn-glycerol 3-phosphate => ACP + 1,2-ditetradecanoyl-sn-glycerol 3-phosphate in the cytosol. 1-tetradecanoyl-sn-glycerol 3-phosphate O-acyltransferase (n-C14:0) (EC 2.3.1.51), encoded by LBUCD034_RS05360.
- CTP + 1,2-ditetradecanoyl-sn-glycerol 3-phosphate <=> PPi + H+ + CDP-1,2-ditetradecanoylglycerol in the cytosol. CDP-diacylglycerol synthetase (n-C14:0) (EC 2.7.7.41), encoded by LBUCD034_RS05415.
- Glycerol-3-phosphate + CDP-1,2-ditetradecanoylglycerol <=> CMP + Phosphatidylglycerophosphate ditetradecanoyl in the cytosol. Phosphatidylglycerol synthase (n-C14:0) (EC 2.7.8.5), encoded by LBUCD034_RS05085.
- ATP + 1,2-Diacyl-sn-glycerol ditetradecanoyl <=> ADP + 1,2-ditetradecanoyl-sn-glycerol 3-phosphate in the cytosol. diacylglycerol kinase (n-C14:0) (EC 2.7.1.107), encoded by LBUCD034_RS05605.
- H2O + 1-tetradecanoyl-sn-glycerol 3-phosphate <=> H+ + Glycerol-3-phosphate + Myristic acid in the cytosol. Lysophospholipase L1 (2-acylglycerophosphotidate, n-C14:0) (periplasm) (EC 3.1.1.5), encoded by LBUCD034_RS05660.
- 2 H+ + Glycerol-3-phosphate + Octadecenoyl-ACP => ACP + 1-octadec-11-enoyl-sn-glycerol 3-phosphate in the cytosol. glycerol-3-phosphate acyltransferase (C18:1) (EC 2.3.1.15), encoded by LBUCD034_RS06065 and LBUCD034_RS06145.
- H+ + Octadecenoyl-ACP + 1-octadec-11-enoyl-sn-glycerol 3-phosphate => ACP + 1,2-dioctadec-11-enoyl-sn-glycerol 3-phosphate in the cytosol. 1-octadec-7-enoyl-sn-glycerol 3-phosphate O-acyltransferase (n-C18:1) (EC 2.3.1.51), encoded by LBUCD034_RS05360.
- ATP + 1,2-Diacyl-sn-glycerol dioctadec-11-enoyl <=> ADP + 1,2-dioctadec-11-enoyl-sn-glycerol 3-phosphate in the cytosol. diacylglycerol kinase (n-C18:1) (EC 2.7.1.107), encoded by LBUCD034_RS05605.
- CTP + 1,2-dioctadec-11-enoyl-sn-glycerol 3-phosphate <=> PPi + H+ + CDP-1,2-dioctadec-11-enoylglycerol in the cytosol. CDP-diacylglycerol synthetase (n-C18:1) (EC 2.7.7.41), encoded by LBUCD034_RS05415.
- Glycerol-3-phosphate + CDP-1,2-ditetradec-7-enoylglycerol <=> CMP + Phosphatidylglycerophosphate ditetradec-7-enoyl in the cytosol. Phosphatidylglycerol synthase (n-C14:1) (EC 2.7.8.5), encoded by LBUCD034_RS05085.
- H2O + Glycerophosphoethanolamine <=> H+ + Glycerol-3-phosphate + Aminoethanol in the cytosol. sn-Glycero-3-phosphoethanolamine glycerophosphohydrolase (EC 3.1.4.2, 3.1.4.46), encoded by LBUCD034_RS06335 and LBUCD034_RS11360 and LBUCD034_RS04960 and LBUCD034_RS00820 and LBUCD034_RS00780.
- CTP + Glycerol-3-phosphate <=> PPi + CDPglycerol in the cytosol. CTP:sn-glycerol-3-phosphate cytidylyltransferase (EC 2.7.7.39), encoded by LBUCD034_RS08315.
- H2O + 2-tetradecanoyl-sn-glycerol 3-phosphate <=> 2 H+ + Glycerol-3-phosphate + Myristic acid in the cytosol. Lysophospholipase L2 (2-acylglycerophosphotidate, n-C14:0) (EC 3.1.1.5), encoded by LBUCD034_RS05660.
- 2 H+ + Glycerol-3-phosphate + Tetradecenoyl-ACP => ACP + 1-tetradec-7-enoyl-sn-glycerol 3-phosphate in the cytosol. glycerol-3-phosphate acyltransferase (C14:1) (EC 2.3.1.15), encoded by LBUCD034_RS06065 and LBUCD034_RS06145.
- H2O + 1-tetradec-7-enoyl-sn-glycerol 3-phosphate => 2 H+ + Glycerol-3-phosphate + tetradecenoate in the cytosol. Lysophospholipase L1 (2-acylglycerophosphotidate, n-C14:1) (periplasm) (EC 3.1.1.5), encoded by LBUCD034_RS05660.
- 2 H+ + Glycerol-3-phosphate + Hexadecenoyl-ACP => ACP + 1-hexadec-9-enoyl-sn-glycerol 3-phosphate in the cytosol. glycerol-3-phosphate acyltransferase (C16:1) (EC 2.3.1.15), encoded by LBUCD034_RS06065 and LBUCD034_RS06145.
- H+ + Hexadecenoyl-ACP + 1-hexadec-9-enoyl-sn-glycerol 3-phosphate => ACP + 1,2-dihexadec-9-enoyl-sn-glycerol 3-phosphate in the cytosol. 1-hexadec-7-enoyl-sn-glycerol 3-phosphate O-acyltransferase (n-C16:1) (EC 2.3.1.51), encoded by LBUCD034_RS05360.
- CTP + 1,2-dihexadec-9-enoyl-sn-glycerol 3-phosphate <=> PPi + H+ + CDP-1,2-dihexadec-9-enoylglycerol in the cytosol. CDP-diacylglycerol synthetase (n-C16:1) (EC 2.7.7.41), encoded by LBUCD034_RS05415.
- Glycerol-3-phosphate + CDP-1,2-dihexadec-9-enoylglycerol <=> CMP + Phosphatidylglycerophosphate dihexadec-9-enoyl in the cytosol. Phosphatidylglycerol synthase (n-C16:1) (EC 2.7.8.5), encoded by LBUCD034_RS05085.
- ATP + 1,2-Diacyl-sn-glycerol dihexadec-9-enoyl <=> ADP + 1,2-dihexadec-9-enoyl-sn-glycerol 3-phosphate in the cytosol. diacylglycerol kinase (n-C16:1) (EC 2.7.1.107), encoded by LBUCD034_RS05605.
- H2O + 1-hexadec-9-enoyl-sn-glycerol 3-phosphate <=> 2 H+ + Glycerol-3-phosphate + hexadecenoate in the cytosol. Lysophospholipase L1 (2-acylglycerophosphotidate, n-C16:1) (periplasm) (EC 3.1.1.5), encoded by LBUCD034_RS05660.
- 2 H+ + Glycerol-3-phosphate + Palmitoyl-ACP => ACP + 1-hexadecanoyl-sn-glycerol 3-phosphate in the cytosol. glycerol-3-phosphate acyltransferase (C16:0) (EC 2.3.1.15), encoded by LBUCD034_RS06065 and LBUCD034_RS06145.
- H+ + Palmitoyl-ACP + 1-hexadecanoyl-sn-glycerol 3-phosphate => ACP + 1,2-dihexadecanoyl-sn-glycerol 3-phosphate in the cytosol. 1-hexadecanoyl-sn-glycerol 3-phosphate O-acyltransferase (n-C16:0) (EC 2.3.1.51), encoded by LBUCD034_RS05360.
- ATP + 1,2-Diacyl-sn-glycerol dihexadecanoyl <=> ADP + 1,2-dihexadecanoyl-sn-glycerol 3-phosphate in the cytosol. diacylglycerol kinase (n-C16:0) (EC 2.7.1.107), encoded by LBUCD034_RS05605.
- CTP + 1,2-dihexadecanoyl-sn-glycerol 3-phosphate <=> PPi + H+ + CDP-1,2-dihexadecanoylglycerol in the cytosol. CDP-diacylglycerol synthetase (n-C16:0) (EC 2.7.7.41), encoded by LBUCD034_RS05415.
- H2O + 1-Acyl-sn-glycero-3-phosphoglycerol hexadec-9-enoyl <=> H+ + Glycerophosphoglycerol + hexadecenoate in the cytosol. Lysophospholipase L1 (2-acylglycerophosphoglycerol, n-C16:1) (periplasm) (EC 3.1.1.5), encoded by LBUCD034_RS05660.
- H2O + 2-Acyl-sn-glycero-3-phosphoglycerol dodecanoyl <=> H+ + ddca + Glycerophosphoglycerol in the cytosol. Lysophospholipase L2 (2-acylglycerophosphoglycerol, n-C12:0) (EC 3.1.1.5), encoded by LBUCD034_RS05660.
- H2O + 1-Acyl-sn-glycero-3-phosphoethanolamine dodecanoyl <=> H+ + Glycerophosphoethanolamine + ddca in the cytosol. Lysophospholipase L1 (2-acylglycerophosphoethanolamine, n-C12:0) (periplasm) (EC 3.1.1.5), encoded by LBUCD034_RS05660.
- H2O + 2-Acyl-sn-glycero-3-phosphoethanolamine octadec-11-enoyl <=> H+ + Glycerophosphoethanolamine + octadecenoate in the cytosol. Lysophospholipase L2 (2-acylglycerophosphoethanolamine, n-C18:1) (EC 3.1.1.5), encoded by LBUCD034_RS05660.
- H2O + 2-Acyl-sn-glycero-3-phosphoethanolamine tetradecanoyl <=> H+ + Glycerophosphoethanolamine + Myristic acid in the cytosol. Lysophospholipase L2 (2-acylglycerophosphoethanolamine, n-C14:0) (EC 3.1.1.5), encoded by LBUCD034_RS05660.
- H2O + 2-Acyl-sn-glycero-3-phosphoethanolamine (n-C18:0) <=> H+ + Glycerophosphoethanolamine + ocdca in the cytosol. Lysophospholipase L2 (2-acylglycerophosphoethanolamine, n-C18:0) (EC 3.1.1.5), encoded by LBUCD034_RS05660.
- H2O + 1-Acyl-sn-glycero-3-phosphoethanolamine tetradecanoyl <=> H+ + Glycerophosphoethanolamine + Myristic acid in the cytosol. Lysophospholipase L1 (2-acylglycerophosphoethanolamine, n-C14:0) (periplasm) (EC 3.1.1.5), encoded by LBUCD034_RS05660.
- H2O + 1-Acyl-sn-glycero-3-phosphoethanolamine hexadecanoyl <=> H+ + Palmitate + Glycerophosphoethanolamine in the cytosol. Lysophospholipase L1 (2-acylglycerophosphoethanolamine, n-C16:0) (periplasm) (EC 3.1.1.5), encoded by LBUCD034_RS05660.
- H2O + 1-Acyl-sn-glycero-3-phosphoglycerol hexadecanoyl <=> H+ + Palmitate + Glycerophosphoglycerol in the cytosol. Lysophospholipase L1 (2-acylglycerophosphoglycerol, n-C16:0) (periplasm) (EC 3.1.1.5), encoded by LBUCD034_RS05660.
- H2O + 2-Acyl-sn-glycero-3-phosphoglycerol hexadecanoyl <=> H+ + Palmitate + Glycerophosphoglycerol in the cytosol. Lysophospholipase L2 (2-acylglycerophosphoglycerol, n-C16:0) (EC 3.1.1.5), encoded by LBUCD034_RS05660.
- H2O + 1-Acyl-sn-glycero-3-phosphoglycerol octadecanoyl <=> H+ + ocdca + Glycerophosphoglycerol in the cytosol. Lysophospholipase L1 (2-acylglycerophosphoglycerol, n-C18:0) (periplasm) (EC 3.1.1.5), encoded by LBUCD034_RS05660.
- H2O + 2-Acyl-sn-glycero-3-phosphoglycerol octadecanoyl <=> H+ + ocdca + Glycerophosphoglycerol in the cytosol. Lysophospholipase L2 (2-acylglycerophosphoglycerol, n-C18:0) (EC 3.1.1.5), encoded by LBUCD034_RS05660.
- H+ + ocdca + 2-Acyl-sn-glycero-3-phosphoglycerol octadecanoyl => H2O + Phosphatidylglycerol dioctadecanoyl in the cytosol. Phospholipase A1 (phosphatidylglycerol, n-C18:0) (periplasm) (EC 3.1.1.32), no gene assigned.
- 3 H+ + ocdca + L-2-Lysophosphatidylethanolamine => H2O + phosphatidylethanolamine dioctadecanoyl in the cytosol. Phospholipase A2 (phosphatidylethanolamine, n-C18:0) (periplasm) (EC 3.1.1.4), no gene assigned.
- H2O + 1-Acyl-sn-glycero-3-phosphoglycerol tetradec-7-enoyl <=> H+ + Glycerophosphoglycerol + tetradecenoate in the cytosol. Lysophospholipase L1 (2-acylglycerophosphoglycerol, n-C14:1) (periplasm) (EC 3.1.1.5), encoded by LBUCD034_RS05660.
- H2O + 2-Acyl-sn-glycero-3-phosphoglycerol tetradecanoyl <=> H+ + Glycerophosphoglycerol + Myristic acid in the cytosol. Lysophospholipase L2 (2-acylglycerophosphoglycerol, n-C14:0) (EC 3.1.1.5), encoded by LBUCD034_RS05660.
- H2O + 2-Acyl-sn-glycero-3-phosphoglycerol octadec-11-enoyl <=> H+ + Glycerophosphoglycerol + octadecenoate in the cytosol. Lysophospholipase L2 (2-acylglycerophosphoglycerol, n-C18:1) (EC 3.1.1.5), encoded by LBUCD034_RS05660.
- H2O + 1-Acyl-sn-glycero-3-phosphoglycerol dodecanoyl <=> H+ + ddca + Glycerophosphoglycerol in the cytosol. Lysophospholipase L1 (2-acylglycerophosphoglycerol, n-C12:0) (periplasm) (EC 3.1.1.5), encoded by LBUCD034_RS05660.
- H2O + 1-Acyl-sn-glycero-3-phosphoglycerol tetradecanoyl <=> H+ + Glycerophosphoglycerol + Myristic acid in the cytosol. Lysophospholipase L1 (2-acylglycerophosphoglycerol, n-C14:0) (periplasm) (EC 3.1.1.5), encoded by LBUCD034_RS05660.
- H2O + 1-Acyl-sn-glycero-3-phosphoglycerol octadec-11-enoyl <=> H+ + Glycerophosphoglycerol + octadecenoate in the cytosol. Lysophospholipase L1 (2-acylglycerophosphoglycerol, n-C18:1) (periplasm) (EC 3.1.1.5), encoded by LBUCD034_RS05660.
- H2O + 2-Acyl-sn-glycero-3-phosphoglycerol hexadec-9-enoyl <=> H+ + Glycerophosphoglycerol + hexadecenoate in the cytosol. Lysophospholipase L2 (2-acylglycerophosphoglycerol, n-C16:1) (EC 3.1.1.5), encoded by LBUCD034_RS05660.
- H2O + 2-Acyl-sn-glycero-3-phosphoethanolamine hexadec-9-enoyl <=> H+ + Glycerophosphoethanolamine + hexadecenoate in the cytosol. Lysophospholipase L2 (2-acylglycerophosphoethanolamine, n-C16:1) (EC 3.1.1.5), encoded by LBUCD034_RS05660.
- H2O + 1-Acyl-sn-glycero-3-phosphoethanolamine tetradec-7-enoyl <=> H+ + Glycerophosphoethanolamine + tetradecenoate in the cytosol. Lysophospholipase L1 (2-acylglycerophosphoethanolamine, n-C14:1) (periplasm) (EC 3.1.1.5), encoded by LBUCD034_RS05660.
- H+ + Tetradecenoyl-ACP + 1-tetradec-7-enoyl-sn-glycerol 3-phosphate => ACP + 1,2-ditetradec-7-enoyl-sn-glycerol 3-phosphate in the cytosol. 1-tetradec-7-enoyl-sn-glycerol 3-phosphate O-acyltransferase (n-C14:1) (EC 2.3.1.51), encoded by LBUCD034_RS05360.
- ATP + 1,2-Diacyl-sn-glycerol ditetradec-7-enoyl <=> ADP + 1,2-ditetradec-7-enoyl-sn-glycerol 3-phosphate in the cytosol. diacylglycerol kinase (n-C14:1) (EC 2.7.1.107), encoded by LBUCD034_RS05605.
- CTP + 1,2-ditetradec-7-enoyl-sn-glycerol 3-phosphate <=> PPi + H+ + CDP-1,2-ditetradec-7-enoylglycerol in the cytosol. CDP-diacylglycerol synthetase (n-C14:1) (EC 2.7.7.41), encoded by LBUCD034_RS05415.
- 2 H+ + Octadecanoyl-ACP + 1-octadecanoyl-sn-glycerol 3-phosphate => ACP + 1,2-dioctadecanoyl-sn-glycerol 3-phosphate in the cytosol. 1-octadecanoyl-sn-glycerol 3-phosphate O-acyltransferase (n-C18:0) (EC 2.3.1.51), encoded by LBUCD034_RS05360.
- CTP + 1,2-dioctadecanoyl-sn-glycerol 3-phosphate <=> PPi + H+ + CDP-1,2-dioctadecanoylglycerol in the cytosol. CDP-diacylglycerol synthetase (n-C18:0) (EC 2.7.7.41), encoded by LBUCD034_RS05415.
- ATP + 1,2-Diacyl-sn-glycerol dioctadecanoyl <=> ADP + 1,2-dioctadecanoyl-sn-glycerol 3-phosphate in the cytosol. diacylglycerol kinase (n-C18:0) (EC 2.7.1.107), encoded by LBUCD034_RS05605.
- H2O + Glycerophosphocholine => H+ + Glycerol-3-phosphate + Choline in the cytosol. sn-Glycero-3-phosphocholine glycerophosphohydrolase (EC 3.1.4.2, 3.1.4.46), encoded by LBUCD034_RS06335 and LBUCD034_RS11360 and LBUCD034_RS04960 and LBUCD034_RS00820 and LBUCD034_RS00780.
- H2O + 2-Acyl-sn-glycero-3-phosphoglycerol tetradec-7-enoyl => H+ + Glycerophosphoglycerol + tetradecenoate in the cytosol. Lysophospholipase L2 (2-acylglycerophosphoglycerol, n-C14:1) (EC 3.1.1.5), encoded by LBUCD034_RS05660.
- H2O + 2-Acyl-sn-glycero-3-phosphoethanolamine tetradec-7-enoyl => H+ + Glycerophosphoethanolamine + tetradecenoate in the cytosol. Lysophospholipase L2 (2-acylglycerophosphoethanolamine, n-C14:1) (EC 3.1.1.5), encoded by LBUCD034_RS05660.
- H2O + H+ + L-2-Lysophosphatidylethanolamine => Glycerophosphoethanolamine + ocdca in the cytosol. Lysophospholipase L1 (2-acylglycerophosphoethanolamine, n-C18:0) (periplasm) (EC 3.1.1.5), encoded by LBUCD034_RS05660.
- H2O + 2-tetradec-7-enoyl-sn-glycerol 3-phosphate => 2 H+ + Glycerol-3-phosphate + tetradecenoate in the cytosol. Lysophospholipase L2 (2-acylglycerophosphotidate, n-C14:1) (EC 3.1.1.5), encoded by LBUCD034_RS05660.

Genes: LBUCD034_RS05660, LBUCD034_RS05360, LBUCD034_RS05605, LBUCD034_RS05415, LBUCD034_RS06335, LBUCD034_RS11360, LBUCD034_RS04960, LBUCD034_RS00820, LBUCD034_RS00780, LBUCD034_RS07135, LBUCD034_RS06065, LBUCD034_RS06145, LBUCD034_RS05085, LBUCD034_RS08315

Subsystem: Glycerophospholipid metabolism